m9-EX_ac_e3.33-deletion_CraContext_Model (extrevaro/e-merlin): Glutamate metabolism
Organism: Escherichia coli str. K-12 substr. MG1655
4 reactions and 7 genes.
The model file names no subsystems; reactions are grouped by the subsystem or pathway that their identifiers have in BiGG, VMH, KEGG or MetaCyc, so a group may be only a fragment of its pathway.

1. Glutaminase (GLUNpp), EC 1.4.1.13, 1.4.7.1, 3.5.1.2
   L-Glutamine + H2O -> L-Glutamate + Ammonium  (periplasm)
   Genes: ansB [b2957]

2. Glutamine synthetase (GLNS), EC 6.3.1.2
   ATP C10H12N5O13P3 + L-Glutamate + Ammonium -> ADP C10H12N5O10P2 + L-Glutamine + H+ + Phosphate  (cytosol)
   Genes: puuA [b1297] or glnA [b3870]

3. Glutaminase (GLUN), EC 1.4.1.13, 1.4.7.1, 3.5.1.2
   L-Glutamine + H2O -> L-Glutamate + Ammonium  (cytosol)
   Genes: glsA [b0485] or glsB [b1524] or pabB [b1812]

4. Glutamate dehydrogenase (NADP) (GLUDy), EC 1.4.1.13, 1.4.1.3, 1.4.1.4
   L-Glutamate + H2O + Nicotinamide adenine dinucleotide phosphate <-> 2-Oxoglutarate + H+ + Nicotinamide adenine dinucleotide phosphate - reduced + Ammonium  (cytosol)
   Genes: gdhA [b1761]

Genes: puuA, glnA, gdhA, glsA, glsB, pabB, ansB